Cardiolipin Biosynthesis CL(16:0/16:1(9Z)/18:1(9Z)/14:0) (SMP0223662)

Organism: Homo sapiens
Category: Metabolite Pathway / Metabolic

Summary
Cardiolipin (CL) is an important component of the inner mitochondrial membrane where it constitutes about 20% of the total lipid composition. It is essential for the optimal function of numerous enzymes that are involved in mitochondrial energy metabolism (Wikipedia). Cardiolipin biosynthesis occurs mainly in the mitochondria, but there also exists an alternative synthesis route for CDP-diacylglycerol that takes place in the endoplasmic reticulum. This second route may supplement this pathway. All membrane-localized enzymes are coloured dark green in the image. First, dihydroxyacetone phosphate (or glycerone phosphate) from glycolysis is used by the cytosolic enzyme glycerol-3-phosphate dehydrogenase [NAD(+)] to synthesize sn-glycerol 3-phosphate. Second, the mitochondrial outer membrane enzyme glycerol-3-phosphate acyltransferase esterifies an acyl-group to the sn-1 position of sn-glycerol 3-phosphate to form 1-acyl-sn-glycerol 3-phosphate (lysophosphatidic acid or LPA). Third, the enzyme 1-acyl-sn-glycerol-3-phosphate acyltransferase converts LPA into phosphatidic acid (PA or 1,2-diacyl-sn-glycerol 3-phosphate) by esterifying an acyl-group to the sn-2 position of the glycerol backbone. PA is then transferred to the inner mitochondrial membrane to continue cardiolipin synthesis. Fourth, magnesium-dependent phosphatidate cytidylyltransferase catalyzes the conversion of PA into CDP-diacylglycerol. Fifth, CDP-diacylglycerol--glycerol-3-phosphate 3-phosphatidyltransferase synthesizes phosphatidylglycerophosphate (PGP). Sixth, phosphatidylglycerophosphatase and protein-tyrosine phosphatase dephosphorylates PGP to form phosphatidylglycerol (PG). Last, cardiolipin synthase catalyzes the synthesis of cardiolipin by transferring a phosphatidyl group from a second CDP-diacylglycerol to PG. It requires a divalent metal cation cofactor.

Proteins
Glycerol-3-phosphate dehydrogenase [NAD(+)], cytoplasmic (GPD1, P21695); 1-Acyl-sn-glycerol-3-phosphate acyltransferase epsilon (AGPAT5, Q9NUQ2); Phosphatidate cytidylyltransferase 2 (CDS2, O95674); CDP-diacylglycerol--glycerol-3-phosphate 3-phosphatidyltransferase, mitochondrial (PGS1, Q32NB8); Phosphatidylglycerophosphatase and protein-tyrosine phosphatase 1 (PTPMT1, Q8WUK0); Cardiolipin synthase (CRLS1, Q9UJA2); Glycerol-3-phosphate acyltransferase

Genes in the diagram
GPAM

Metabolites
CDP-DG(14:0/14:0); CDP-DG(16:0/14:0); CL(16:0/16:1(9Z)/18:1(9Z)/14:0); Coenzyme A; Cytidine monophosphate; Cytidine triphosphate; Dihydroxyacetone phosphate; Glycerol 3-phosphate; Hydrogen Ion; LysoPA(16:0/0:0); NAD; NADH; Oleoyl-CoA; PA(16:0/14:0); PG(16:0/16:0); PGP(16:0/14:0); Phosphate; Pyrophosphate; Tetradecanoyl-CoA ; Water

Reactions among these elements
1. Dihydroxyacetone phosphate + NADH => Glycerol 3-phosphate + NAD; catalyst: Glycerol-3-phosphate dehydrogenase [NAD(+)], cytoplasmic (GPD1)

References
PMID 16678169, PMID 21173190, PMID 22409430, PMID 18238778, PMID 24549054, PMID 7772607, PMID 14702039, PMID 17974005